Branched-Chain Amino Acid Biosynthesis in Photobacterium profundum SS9
Subsystem of Photobacterium_profundum_SS9_SEED_model (yw595/SEED), a genome-scale metabolic model of Photobacterium profundum SS9. It holds 14 reactions and 12 genes.

reaction | equation | compartment | EC | gene rule | PMID
rxn00737: L-threonine ammonia-lyase | L-Threonine → NH3 + 2-Oxobutyrate | cytosol | 4.3.1.19 | peg.5773 | -
rxn03194: (S)-2-Aceto-2-hydroxybutanoate pyruvate-lyase (carboxylating) | 2-Oxobutyrate + 2-Hydroxyethyl-ThPP ⇌ TPP + 2-Aceto-2-hydroxybutanoate | cytosol | 2.2.1.6 | (peg.2652 and peg.2653) or (peg.5769 and peg.5770) | -
rxn00011: pyruvate:thiamin diphosphate acetaldehydetransferase | Pyruvate + TPP + H+ → CO2 + 2-Hydroxyethyl-ThPP | cytosol | 1.2.4.1 | (peg.2652 and peg.2653) or (peg.5412) or (peg.5769 and peg.5770) | -
rxn02185: 2-Acetolactate pyruvate-lyase (carboxylating) | TPP + ALCTT ⇌ Pyruvate + 2-Hydroxyethyl-ThPP | cytosol | 2.2.1.6 | (peg.2652 and peg.2653) or (peg.5769 and peg.5770) | -
rxn03436: (S)-2-Aceto-2-hydroxybutanoate:NADP+ oxidoreductase (isomerizing) | 2-Aceto-2-hydroxybutanoate ⇌ (R)-3-Hydroxy-3-methyl-2-oxopentanoate | cytosol | 1.1.1.86 | peg.2308 | -
rxn03435: (R)-2,3-Dihydroxy-3-methylpentanoate:NADP+ oxidoreductase | NADP + 2,3-Dihydroxy-3-methylvalerate ⇌ NADPH + H+ + (R)-3-Hydroxy-3-methyl-2-oxopentanoate | cytosol | 1.1.1.86 | peg.2308 | -
rxn03068: (R)-2,3-Dihydroxy-3-methylbutanoate:NADP+ oxidoreductase | NADP + 2,3-Dihydroxy-isovalerate ⇌ NADPH + H+ + 2-Oxo-3-hydroxyisovalerate | cytosol | 1.1.1.86 | peg.2308 | -
rxn02187: 2-Acetolactate methylmutase | ALCTT ⇌ 2-Oxo-3-hydroxyisovalerate | cytosol | 5.4.99.3 | peg.2308 | -
rxn00898: 2,3-Dihydroxy-3-methylbutanoate hydro-lyase | 2,3-Dihydroxy-isovalerate → H2O + 3-Methyl-2-oxobutanoate | cytosol | 4.2.1.9 | peg.5772 | -
rxn00902: 3-Carboxy-3-hydroxy-4-methylpentanoate 3-methyl-2-oxobutanoate-lyase | H2O + Acetyl-CoA + 3-Methyl-2-oxobutanoate → CoA + H+ + 2-Isopropylmalate | cytosol | 4.1.3.12 | peg.2645 | -
rxn02789: 2-Isopropylmalate hydro-lyase | 2-Isopropylmalate ⇌ H2O + 2-Isopropylmaleate | cytosol | 4.2.1.33 | peg.2642 and peg.2643 | -
rxn02811: 3-Isopropylmalate hydro-lyase | 3-Isopropylmalate ⇌ H2O + 2-Isopropylmaleate | cytosol | 4.2.1.33 | peg.2642 and peg.2643 | -
rxn03437: (R)-2,3-Dihydroxy-3-methylpentanoate hydro-lyase | 2,3-Dihydroxy-3-methylvalerate → H2O + 3MOP | cytosol | 4.2.1.9 | peg.5772 | -
rxn03062: 3-Isopropylmalate:NAD+ oxidoreductase | NAD + 3-Isopropylmalate ⇌ NADH + H+ + 2-isopropyl-3-oxosuccinate | cytosol | 1.1.1.85 | peg.2644 | -